# Oxidative phosphorylation - Streptococcus equi subsp. equi 4047
KEGG pathway seu00190
Organism: Streptococcus equi subsp. equi 4047 (Prokaryotes > Bacteria > Bacilli > Streptococcus)
The steps and any description are KEGG's general ones. This genome's genes are matched to them by orthology.
Class: Metabolism > Energy metabolism

Genes:
SEQ_0919: ATP synthase alpha chain [K02111; EC 7.1.2.2, 7.2.2.1]
SEQ_0921: ATP synthase beta chain [K02112; EC 7.1.2.2, 7.2.2.1]
SEQ_0920: ATP synthase gamma chain [K02115]
SEQ_0918: putative ATP synthase delta chain [K02113]
SEQ_0922: ATP synthase epsilon chain [K02114]
SEQ_0916: ATP synthase A chain [K02108]
SEQ_0917: ATP synthase B chain [K02109]
SEQ_0915: ATP synthase C chain [K02110]
SEQ_1841: manganese-dependent inorganic pyrophosphatase [K15986; EC 3.6.1.1]

Modules complete in this genome:
F-type ATPase, prokaryotes and chloroplasts (M00157)
